One subsystem of . (ModelSEED/MicrobiomeNotebooks), a genome-scale metabolic model of Hungatella hathewayi DSM 13479: 3 reactions and 5 genes.
The model file names no subsystems; reactions are grouped by the subsystem or pathway that their identifiers have in BiGG, VMH, KEGG or MetaCyc, so a group may be only a fragment of its pathway.

1. AMP,sulfite:acceptor oxidoreductase (adenosine-5'-phosphosulfate-forming), EC 1.8.99.2
   APS + FADH2 => FAD + AMP + 2 H+ + Sulfite  (cytosol)
   Genes: AJJCMD_18090

2. hydrogen-sulfide:NADP+ oxidoreductase, EC 1.8.1.2, 1.8.2.2
   3 NADPH + 3 H+ + Sulfite => 3 H2O + 3 NADP + H2S  (cytosol)

3. adenosine 3',5'-bisphosphate,sulfite:oxidized-thioredoxin oxidoreductase (3'-phosphoadenosine-5'-phosphosulfate -forming), EC 1.8.4.8
   3-phosphoadenylylsulfate + trdrd => Adenosine 3-5-bisphosphate + H+ + Sulfite + trdox  (cytosol)
   Genes: AJJCMD_20930 or AJJCMD_22505 or AJJCMD_22940 or AJJCMD_29400

Genes: AJJCMD_18090, AJJCMD_20930, AJJCMD_22505, AJJCMD_22940, AJJCMD_29400

Subsystem: Sulfur metabolism